Skeletal Muscle ['T3(81448)'] (ACabbia/tissueModels-distance): Vitamin B6 metabolism
Organism: an organism or community that the file does not name
4 reactions and 1 gene.
The model file names no subsystems; reactions are grouped by the subsystem or pathway that their identifiers have in BiGG, VMH, KEGG or MetaCyc, so a group may be only a fragment of its pathway.

1. pyridoxine 5-phosphate oxidase
   dioxygen + pyridoxine 5'-phosphate(2-) => hydrogen peroxide + pyridoxal 5'-phosphate(2-)  (cytoplasm)
   Genes: HGNC:30260

2. pyridoxamine 5-phosphate oxidase
   water + dioxygen + pyridoxamine 5'-phosphate(1-) => hydrogen peroxide + ammonium + pyridoxal 5'-phosphate(2-)  (cytoplasm)
   Genes: HGNC:30260

3. Pyridoxamine:oxygen oxidoreductase (deaminating) Vitamin B6 metabolism EC:1.4.3.5
   water + dioxygen + pyridoxaminium(1+) => hydrogen peroxide + ammonium + pyridoxal  (cytoplasm)
   Genes: HGNC:30260

4. Pyridoxine:oxygen oxidoreductase (deaminating) Vitamin B6 metabolism EC:1.1.3.12
   dioxygen + pyridoxine => hydrogen peroxide + pyridoxal  (cytoplasm)
   Genes: HGNC:30260